One subsystem of 16bestgem Ectocarpus sp7, a genome-scale metabolic model of Ectocarpus: 6 reactions and 14 genes.

- D-threo-isocitrate + NADP+ ⇌ 2-oxoglutarate + CO2 + NADPH in the cytosol. IDH (ambiguous), encoded by Ec_11_003080_2 and Ec_11_003080_1.
- 2-oxoglutarate + L-glutamine + 2 a reduced ferredoxin [iron-sulfur] cluster + 2 H+ → 2 L-glutamate + 2 an oxidized ferredoxin [iron-sulfur] cluster in the cytosol. L-glutamate:ferredoxin oxidoreductase (transaminating), encoded by (Ec_14_000830_1) or (Ec_27_004970_2 and Ec_27_004970_1) or (Ec_01_008980_1) or (Ec_26_004630_1).
- D-threo-isocitrate + NAD+ → 2-oxoglutarate + CO2 + NADH in the cytosol. Beta-ketoglutaric-isocitric carboxylase, encoded by (Ec_23_001060_1) or (Ec_27_003300_2).
- pyruvate + phosphate + ATP ⇌ H+ + phosphoenolpyruvate + AMP + diphosphate in the cytosol. ATP:pyruvate,orthophosphate phosphotransferase, encoded by Ec_18_001310_1.
- phosphoenolpyruvate + hydrogencarbonate → phosphate + oxaloacetate in the cytosol. phosphoenolpyruvate carboxylase, encoded by (Ec_10_000560_1) or (Ec_28_003470_1).
- acetyl-CoA + H2O + oxaloacetate → citrate + CoA + H+ in the cytosol. Citrate oxaloacetate-lyase ((pro-3S)-CH2COO- -> acetyl-CoA), encoded by (Ec_28_003080_1) or (Ec_01_009750_1).

Genes: Ec_28_003080_1, Ec_01_009750_1, Ec_14_000830_1, Ec_27_004970_2, Ec_27_004970_1, Ec_01_008980_1, Ec_26_004630_1, Ec_11_003080_2, Ec_11_003080_1, Ec_23_001060_1, Ec_27_003300_2, Ec_10_000560_1, Ec_28_003470_1, Ec_18_001310_1

Subsystem: L-glutamine biosynthesis III